One subsystem of SRR9219842.asm1 (Gibbons-Lab/2021_microbiome_course_data), a genome-scale metabolic model of an organism or community that the file does not name: 12 reactions and 10 genes.
The model file names no subsystems; reactions are grouped by the subsystem or pathway that their identifiers have in BiGG, VMH, KEGG or MetaCyc, so a group may be only a fragment of its pathway.

- H2O + Lactose-6-phosphate <=> D-Galactose 6-phosphate + Beta-D-Glucose in the cytosol. 6-phospho-beta-galactosidase, encoded by k141_1201_57.
- ATP + Beta-D-Glucose => ADP + Beta D glucose 6 phosphate + H+ in the cytosol. ATP D-glucose 6-phosphotransferase, encoded by k141_282_3.
- D-Glucose <=> Beta-D-Glucose in the cytosol. Alpha-D-Glucose 1-epimerase, encoded by k141_872_8.
- Arbutin 6-phosphate + H2O => Beta D glucose 6 phosphate + Hydroquinone in the cytosol. Arbutin 6-phosphate glucohydrolase, encoded by k141_637_65.
- Acetate + ATP => Acetyl adenylate + Diphosphate in the cytosol. Acetate CoA ligase AMP-forming, encoded by k141_1299_5.
- Acetyl adenylate + CoA <=> Acetyl-CoA + AMP in the cytosol. Acetyl adenylate CoA ligase AMP-forming, encoded by k141_1299_5.
- Alpha D-glucose <=> D-Glucose in the cytosol. Aldose 1-epimerase (EC 5.1.3.3), encoded by k141_76_2. MetaNetX MNXR137960.
- ATP + D-Glucose => ADP + D-Glucose 6-phosphate + H+ in the cytosol. Hexokinase (D-glucose:ATP), encoded by k141_282_3.
- ATP + D-Fructose => ADP + D-Fructose 6-phosphate + H+ in the cytosol. Hexokinase (D-fructose:ATP), encoded by k141_768_33.
- ATP + Deamino-NAD+ + Ammonium => AMP + NAD+ + Diphosphate + H+ in the cytosol. NAD synthase (nh3), encoded by k141_1136_158.
- ATP + D-Ribose => ADP + Alpha-D-Ribose 5-phosphate + H+ in the cytosol. Ribokinase reversible, encoded by k141_605_91.
- ATP + D-Tagatose 6-phosphate => ADP + D-Tagatose 1,6-biphosphate + H+ in the cytosol. Tagatose-6-phosphate kinase, encoded by k141_768_35.

Subsystem: Carbohydrate Metabolism